A KEGG organism pathway
Organism: Streptomyces sp. PAMC 26508 (Prokaryotes > Bacteria > Actinomycetota > Streptomyces)
Genes are placed on KEGG's reference pathway by orthology. The organism may not use every step.

Genes:
F750_1141: D-alanyl-D-alanine dipeptidase [K08641; EC 3.4.13.22]
F750_6452: hypothetical protein [K08641; EC 3.4.13.22]
F750_5104: D-alanine-D-alanine ligase [K01921; EC 6.3.2.4]
F750_4308: alanine racemase [K01775; EC 5.1.1.1]
F750_1949: UDP-N-acetylmuramoylalanyl-D-glutamyl-2,6-diaminopimelate--D-alanyl-D-alanine ligase [K01929; EC 6.3.2.10]
F750_1948: phospho-N-acetylmuramoyl-pentapeptide-transferase [K01000; EC 2.7.8.13]
F750_1945: UDP-N-acetylglucosamine--N-acetylmuramyl-(pentapeptide) pyrophosphoryl-undecaprenol N-acetylglucosamine transferase [K02563; EC 2.4.1.227]
F750_2109: putative membrane protein [K18353]
F750_4088: putative membrane protein [K18353]

The pathway described above: Vancomycin resistance - Streptomyces sp. PAMC 26508
KEGG pathway strp01502
Class: Human Diseases > Drug resistance: antimicrobial

Vancomycin (VCM) is a glycopeptide antibiotic agent that inhibits the synthesis of peptidolgycan in the production of bacterial cell walls. It is active in most Gram-positive bacteria and acts by binding to the D-Ala-D-Ala C-terminus of pentapeptide, thus blocking the addition of subunits to the peptidoglycan backbone. The resistance to VCM was first described among enterococci in the late 1980s in Europe. Subsequently, vancomycin-resistant enteococci (VRE) have been observed in many countries. The genes encoding resistance are carried on plasmids that can tranfer themselves from cell to cell and on tranponsons that can jump from plamids to the chromosome. Up to now, at least six resistance operon types are characterized, namely VanA, VanB, VanC, VanD, VanE and VanG. The VanA and VanB operons are detected on plasmids or in the chromosome, whereas the rest are found in the chromosome. In addition, Streptomyces, which is non-pathogenic, non-glycopeptide-producing actinomycete, also shows high-level resistance to VCM. In Streptomyces, novel genes (vanK and vanJ) are characterized with no counterparts found in the resistance clusters of pathogenic bacteria. The expression of vancomycin resistance pathway is induced by the VanS-VanR two component system, and D-Ala-D-Lac or D-Ala-D-Ser dipsipeptides are formed in place of D-Ala-D-Ala dipeptide. Thus, VCM cannot bind to pentadepsipeptide[D-Lac] or pentadepsipeptide[D-Ser]. The D-Ala-D-Lac variation shows high levels of resistance to VCM, especially in VanA type, wheras the D-Ala-D-Ser variation shows low levels of resistance. The modified pepidoglycan can interact with cross-linking enzymes (PBPs), thus cell wall is successfully formed.
